Glycine, serine, alanine, and threonine metabolism in Staphylococcus aureus VH221
Subsystem of AGORA2 Staphylococcus aureus VH221, a genome-scale metabolic model of Staphylococcus aureus VH221, version 2.01. It holds 22 reactions and 23 genes.

- L-aspartate + ATP => 4-Phospho-L-aspartate + ADP in the cytosol. aspartate kinase, irreversible, encoded by 1278074.4.162.peg or 1278074.4.1875.peg.
- L-Aspartate 4-semialdehyde + NADP+ + phosphate <=> 4-Phospho-L-aspartate + H+ + NADPH in the cytosol. aspartate-semialdehyde dehydrogenase (EC 1.2.1.11), encoded by 1278074.4.161_2.peg.
- Choline + NAD+ => betaine aldehyde + H+ + NADH in the cytosol. choline dehydrogenase (EC 1.1.1.-, 1.1.1.1), encoded by G351_RS0113525.
- betaine aldehyde + H2O + NAD+ => glycine betaine + 2 H+ + NADH in the cytosol. betaine-aldehyde dehydrogenase (EC 1.2.1.8), encoded by G351_RS0113530.
- betaine aldehyde + H2O + NADP+ => glycine betaine + 2 H+ + NADPH in the cytosol. betaine-aldehyde dehydrogenase (EC 1.2.1.8), encoded by G351_RS0113530.
- H+ + 3-hydroxypyruvate + NADH <=> D-glycerate + NAD+ in the cytosol. glycerate dehydrogenase (EC 1.1.1.29), encoded by G351_RS0101350 or G351_RS0101980.
- H+ + 3-hydroxypyruvate + NADPH <=> D-glycerate + NADP+ in the cytosol. Glycerate dehydrogenase (NADP) (EC 1.1.1.79, 1.1.1.81), encoded by G351_RS0101980 or G351_RS0101350.
- L-homoserine + NAD+ <=> L-Aspartate 4-semialdehyde + H+ + NADH in the cytosol. homoserine dehydrogenase (NADH) (EC 1.1.1.3), encoded by 1278074.4.1874.peg.
- L-homoserine + NADP+ <=> L-Aspartate 4-semialdehyde + H+ + NADPH in the cytosol. homoserine dehydrogenase (NADPH) (EC 1.1.1.3), encoded by 1278074.4.1874.peg.
- ATP + L-homoserine => ADP + H+ + O-phosphonato-L-homoserine(2-) in the cytosol. homoserine kinase (EC 2.7.1.39), encoded by 1278074.4.1872_6.peg.
- H2O + O-phosphonato-L-homoserine(2-) => phosphate + L-threonine in the cytosol. Threonine Synthase (EC 4.2.3.1), encoded by 1278074.4.1873.peg.
- L-threonine => Acetaldehyde + Glycine in the cytosol. Threonine aldolase, encoded by 1278074.4.1886.peg.
- Glycine + H+ + Lipoylprotein => S-Aminomethyldihydrolipoylprotein + CO2 in the cytosol. glycine-cleavage complex (EC 1.4.4.2), encoded by G351_RS0102930 or G351_RS0102935.
- S-Aminomethyldihydrolipoylprotein + 5,6,7,8-Tetrahydrofolate => Dihydrolipolprotein + 5,10-Methylenetetrahydrofolate + Ammonium in the cytosol. glycine cleavage complex (EC 2.1.2.10), encoded by G351_RS0102940 and G351_RS0112760.
- Dihydrolipolprotein + NAD+ => H+ + Lipoylprotein + NADH in the cytosol. glycine-cleavage complex (EC 1.8.1.4), encoded by (unknown gene and G351_RS0112760) or (G351_RS0112760 and G351_RS0102935 and G351_RS0102930).
- L-serine + 5,6,7,8-Tetrahydrofolate <=> Glycine + H2O + 5,10-Methylenetetrahydrofolate in the cytosol. Glycine Hydroxymethyltransferase, Reversible (EC 2.1.2.1), encoded by 1278074.4.1723.peg.
- Acetyl-CoA + Glycine => L-2-amino-3-oxobutanoic acid + CoA in the cytosol. glycine C-acetyltransferase irreversible, encoded by 1278074.4.670_4.peg.
- NAD+ + L-threonine => L-2-amino-3-oxobutanoic acid + H+ + NADH in the cytosol. L-threonine dehydrogenase (EC 1.1.1.103), encoded by 1278074.4.667.peg.
- L-threonine => 2-Oxobutanoate + Ammonium in the cytosol. L-Threonine Deaminase (EC 4.3.1.19), encoded by 1278074.4.1210_3.peg or 1278074.4.1650_2.peg.
- 3-Phospho-D-glycerate + NAD+ <=> 3-phosphonatooxypyruvate(3-) + H+ + NADH in the cytosol. 3-Phospho-D-glycerateNAD+ 2-oxidoreductase (EC 1.1.1.95), encoded by 1278074.4.56.peg.
- 3-phosphonatooxypyruvate(3-) + L-glutamate => 2-Oxoglutarate + O-Phospho-L-serine in the cytosol. Phosphoserine Transaminase (EC 2.6.1.52), encoded by 1278074.4.57_3.peg.
- H2O + O-Phospho-L-serine => phosphate + L-serine in the cytosol. Phosphoserine Phosphatase (L-Serine) (EC 3.1.3.3), encoded by 1278074.4.55_4.peg.